One subsystem of EMBL GEMs Pseudomonas stutzeri 28a24, a genome-scale metabolic model of Pseudomonas stutzeri 28a24: 4 reactions and 3 genes.
The model file names no subsystems; reactions are grouped by the subsystem or pathway that their identifiers have in BiGG, VMH, KEGG or MetaCyc, so a group may be only a fragment of its pathway.

reaction | equation | compartment | EC | gene rule | PMID
Benzoylsuccinyl-CoA thiolase | CoA + 4 H+ + O-Succinylbenzoyl-CoA ⇌ Succinyl-CoA + Benzoyl-CoA | cytosol | - | - | -
Succinyl:benzoate CoA transferase | 4 H+ + Succinyl-CoA + Benzoate ⇌ Succinate + Benzoyl-CoA | cytosol | - | - | -
Succinyl:4-hydroxybenzoate CoA transferase | 4-Hydroxybenzoate + Succinyl-CoA ⇌ Succinate + 4 hydroxybenoyl CoA | cytosol | - | - | -
4-hydroxybenzoylCoA reducatse | 6 H+ + 4 hydroxybenoyl CoA + Ferredoxin (reduced form 4:2) → H2O + Benzoyl-CoA + Ferredoxin (oxidized form 4:2) | cytosol | - | WP_025240383.1 and WP_025240384.1 and WP_025240385.1 | -

Subsystem: Aromatic Compound degradation